3-hydroxypropanoate cycle in an organism or community that the file does not name
Subsystem of MGYG000317366.gff (ParkinsonLab/ChickenGIT_modeling), a genome-scale metabolic model of an organism or community that the file does not name. It holds 3 reactions and 2 genes.

- Acetyl-CoA + carboxybiotin => Malonyl-CoA + BIOT in the cytosol. Acetyl-CoA carbon-dioxide ligase (EC 2.1.3.15), encoded by MGYG000317366_28_16632_17459.
- ATP + H2CO3 + Holo-[carboxylase] => Phosphate + H+ + ADP + Carboxybiotin-carboxyl-carrier protein in the cytosol. biotin-carboxyl-carrier-protein:carbon-dioxide ligase (ADP-forming) (EC 6.3.4.14), encoded by MGYG000317366_28_15259_16593. KEGG R04385; MetaNetX MNXR96330.
- Acetyl-CoA + Carboxybiotin-carboxyl-carrier protein => Malonyl-CoA + Holo-[carboxylase] in the cytosol. Acetyl-CoA:carbon-dioxide ligase (ADP-forming) (EC 2.1.3.15), encoded by MGYG000317366_28_16632_17459. KEGG R04386; MetaNetX MNXR95220.

Genes: MGYG000317366_28_16632_17459, MGYG000317366_28_15259_16593